Aliivibrio_sp_A20_bc64_testmultiplegenomes (TheMEMOLab/SalmonMicrobialGenomeAtlas_SMGA): Pentose phosphate pathway
Organism: an organism or community that the file does not name
20 reactions and 20 genes.

1. Deoxyribokinase (DRBK), EC 2.7.1.15
   ATP + 2-deoxy-D-ribose -> 2-deoxy-D-ribose 5-phosphate(2-) + ADP + H+  (cytosol)
   Genes: Aliivibrio_sp._A20_bc64__testmultiplegenomes.RAST.CDS.1887

2. 2-Deoxy-D-ribose-5-phosphate acetaldehyde-lyase (DRPAr)
   2-deoxy-D-ribose 5-phosphate(2-) <-> Acetaldehyde + Glyceraldehyde 3-phosphate  (cytosol)
   Genes: Aliivibrio_sp._A20_bc64__testmultiplegenomes.RAST.CDS.229

3. 2-dehydro-3-deoxy-D-gluconate-6-phosphate (EDA_R)
   2-Dehydro-3-deoxy-D-gluconate 6-phosphate <-> Glyceraldehyde 3-phosphate + Pyruvate  (cytosol)
   Genes: Aliivibrio_sp._A20_bc64__testmultiplegenomes.RAST.CDS.2131 or Aliivibrio_sp._A20_bc64__testmultiplegenomes.RAST.CDS.635 or Aliivibrio_sp._A20_bc64__testmultiplegenomes.RAST.CDS.2862 or Aliivibrio_sp._A20_bc64__testmultiplegenomes.RAST.CDS.3035

4. Transaldolase (TALA), EC 2.2.1.2
   Glyceraldehyde 3-phosphate + Sedoheptulose 7-phosphate <-> D-Erythrose 4-phosphate + D-Fructose 6-phosphate  (cytosol)
   Genes: Aliivibrio_sp._A20_bc64__testmultiplegenomes.RAST.CDS.3301

5. Sedoheptulose 1,7-bisphosphate D-glyceraldehyde-3-phosphate-lyase (FBA3), EC 4.1.2, 4.1.2.13
   Sedoheptulose 1,7-bisphosphate <-> Dihydroxyacetone phosphate + D-Erythrose 4-phosphate  (cytosol)
   Genes: Aliivibrio_sp._A20_bc64__testmultiplegenomes.RAST.CDS.1177

6. Transketolase (TKT2), EC 2.2.1.1
   D-Erythrose 4-phosphate + D-xylulose 5-phosphate(2-) <-> D-Fructose 6-phosphate + Glyceraldehyde 3-phosphate  (cytosol)
   Genes: Aliivibrio_sp._A20_bc64__testmultiplegenomes.RAST.CDS.3300 or Aliivibrio_sp._A20_bc64__testmultiplegenomes.RAST.CDS.1174

7. Transketolase (TKT1), EC 2.2.1.1
   alpha-D-Ribose 5-phosphate + D-xylulose 5-phosphate(2-) <-> Glyceraldehyde 3-phosphate + Sedoheptulose 7-phosphate  (cytosol)
   Genes: Aliivibrio_sp._A20_bc64__testmultiplegenomes.RAST.CDS.3300 or Aliivibrio_sp._A20_bc64__testmultiplegenomes.RAST.CDS.1174

8. ATPSedoheptulose 7-phosphate 1-phosphotransferase (PFK_3), EC 2.7.1, 2.7.1.11
   ATP + Sedoheptulose 7-phosphate -> ADP + H+ + Sedoheptulose 1,7-bisphosphate  (cytosol)
   Genes: Aliivibrio_sp._A20_bc64__testmultiplegenomes.RAST.CDS.956

9. 2-Deoxy-D-Ribose 1-Phosphate 1, 5-Phosphomutase Ec:5.4.2.7 (r0570)
   2-Deoxy-D-ribose 1-phosphate <-> 2-deoxy-D-ribose 5-phosphate(2-)  (cytosol)
   Genes: Aliivibrio_sp._A20_bc64__testmultiplegenomes.RAST.CDS.227

10. Glucose 6-Phosphate Dehydrogenase (G6PDH2r), EC 1.1.1.363, 1.1.1.49
   D-Glucose 6-phosphate + NADP+ <-> 6-phospho-D-glucono-1,5-lactone + H+ + NADPH  (cytosol)
   Genes: Aliivibrio_sp._A20_bc64__testmultiplegenomes.RAST.CDS.3651

11. 6-Phosphogluconolactonase (PGL), EC 3.1.1.31
   6-phospho-D-glucono-1,5-lactone + H2O -> 6-Phospho-D-gluconate + H+  (cytosol)
   Genes: Aliivibrio_sp._A20_bc64__testmultiplegenomes.RAST.CDS.3650

12. 6-phosphogluconate dehydratase (EDD), EC 4.2.1.12
   6-Phospho-D-gluconate -> 2-Dehydro-3-deoxy-D-gluconate 6-phosphate + H2O  (cytosol)
   Genes: Aliivibrio_sp._A20_bc64__testmultiplegenomes.RAST.CDS.2134

13. Phosphogluconate Dehydrogenase (GND), EC 1.1.1.351, 1.1.1.44
   6-Phospho-D-gluconate + NADP+ -> CO2 + NADPH + D-ribulose 5-phosphate(2-)  (cytosol)
   Genes: Aliivibrio_sp._A20_bc64__testmultiplegenomes.RAST.CDS.3649 or Aliivibrio_sp._A20_bc64__testmultiplegenomes.RAST.CDS.3649

14. Ribulose 5-Phosphate 3-Epimerase (RPE), EC 5.1.3.1
   D-ribulose 5-phosphate(2-) <-> D-xylulose 5-phosphate(2-)  (cytosol)
   Genes: Aliivibrio_sp._A20_bc64__testmultiplegenomes.RAST.CDS.1010

15. Ribose-5-Phosphate Isomerase (RPI), EC 5.3.1.6
   alpha-D-Ribose 5-phosphate <-> D-ribulose 5-phosphate(2-)  (cytosol)
   Genes: Aliivibrio_sp._A20_bc64__testmultiplegenomes.RAST.CDS.1216

16. phosphogluconate dehydrogenase, NAD-dependent (GND2)
   6-Phospho-D-gluconate + NAD+ -> CO2 + NADH + D-ribulose 5-phosphate(2-)  (cytosol)
   Genes: Aliivibrio_sp._A20_bc64__testmultiplegenomes.RAST.CDS.3649

17. gluconokinase (GNK), EC 2.7.1.12
   ATP + D-gluconate -> 6-Phospho-D-gluconate + ADP + H+  (cytosol)
   Genes: Aliivibrio_sp._A20_bc64__testmultiplegenomes.RAST.CDS.2133

18. Phosphopentomutase (PPM), EC 5.4.2, 5.4.2.2, 5.4.2.7
   alpha-D-Ribose 1-phosphate <-> alpha-D-Ribose 5-phosphate  (cytosol)
   Genes: Aliivibrio_sp._A20_bc64__testmultiplegenomes.RAST.CDS.227

19. Phosphoribosylpyrophosphate Synthetase (PRPPS), EC 2.7.6.1
   ATP + alpha-D-Ribose 5-phosphate <-> AMP + H+ + 5-Phospho-alpha-D-ribose 1-diphosphate  (cytosol)
   Genes: Aliivibrio_sp._A20_bc64__testmultiplegenomes.RAST.CDS.2657

20. Ribokinase (RBK), EC 2.7.1.15
   ATP + D-ribose -> ADP + H+ + alpha-D-Ribose 5-phosphate  (cytosol)
   Genes: Aliivibrio_sp._A20_bc64__testmultiplegenomes.RAST.CDS.1887

Genes: Aliivibrio_sp._A20_bc64__testmultiplegenomes.RAST.CDS.1887, Aliivibrio_sp._A20_bc64__testmultiplegenomes.RAST.CDS.229, Aliivibrio_sp._A20_bc64__testmultiplegenomes.RAST.CDS.2131, Aliivibrio_sp._A20_bc64__testmultiplegenomes.RAST.CDS.635, Aliivibrio_sp._A20_bc64__testmultiplegenomes.RAST.CDS.2862, Aliivibrio_sp._A20_bc64__testmultiplegenomes.RAST.CDS.3035, Aliivibrio_sp._A20_bc64__testmultiplegenomes.RAST.CDS.2134, Aliivibrio_sp._A20_bc64__testmultiplegenomes.RAST.CDS.1177, Aliivibrio_sp._A20_bc64__testmultiplegenomes.RAST.CDS.3651, Aliivibrio_sp._A20_bc64__testmultiplegenomes.RAST.CDS.3649, Aliivibrio_sp._A20_bc64__testmultiplegenomes.RAST.CDS.2133, Aliivibrio_sp._A20_bc64__testmultiplegenomes.RAST.CDS.956, Aliivibrio_sp._A20_bc64__testmultiplegenomes.RAST.CDS.3650, Aliivibrio_sp._A20_bc64__testmultiplegenomes.RAST.CDS.227, Aliivibrio_sp._A20_bc64__testmultiplegenomes.RAST.CDS.2657, Aliivibrio_sp._A20_bc64__testmultiplegenomes.RAST.CDS.1010, Aliivibrio_sp._A20_bc64__testmultiplegenomes.RAST.CDS.1216, Aliivibrio_sp._A20_bc64__testmultiplegenomes.RAST.CDS.3301, Aliivibrio_sp._A20_bc64__testmultiplegenomes.RAST.CDS.3300, Aliivibrio_sp._A20_bc64__testmultiplegenomes.RAST.CDS.1174